# Folate biosynthesis - Nostoc sp. PCC 7524
KEGG pathway nop00790
Organism: Nostoc sp. PCC 7524 (Prokaryotes > Bacteria > Cyanobacteriota > Nostoc)
Derived from the reference map by orthology, which does not show that the pathway is active here.
Class: Metabolism > Metabolism of cofactors and vitamins

[PreQ1 biosynthesis, GTP => 7-Aminomethyl-7-deazaguanine (module M00988, complete in this genome)]
1) GTP => Formamidopyrimidine nucleoside triphosphate. GTP + H2O <=> Formamidopyrimidine nucleoside triphosphate (R00428, EC 3.5.4.16). Catalysed by GTP cyclohydrolase IA: Nos7524_1259, Nos7524_4308.
2) Formamidopyrimidine nucleoside triphosphate => 2,5-Diaminopyrimidine nucleoside triphosphate. Formamidopyrimidine nucleoside triphosphate + H2O <=> 2,5-Diaminopyrimidine nucleoside triphosphate + Formate (R05046, EC 3.5.4.16). Catalysed by GTP cyclohydrolase IA: Nos7524_1259, Nos7524_4308.
3) 2,5-Diaminopyrimidine nucleoside triphosphate <=> 2,5-Diamino-6-(5'-triphosphoryl-3',4'-trihydroxy-2'-oxopentyl)-amino-4-oxopyrimidine (R05048, EC 3.5.4.16). Catalysed by GTP cyclohydrolase IA: Nos7524_1259, Nos7524_4308.
4) 2,5-Diamino-6-(5'-triphosphoryl-3',4'-trihydroxy-2'-oxopentyl)-amino-4-oxopyrimidine => 7,8-Dihydroneopterin 3'-triphosphate. 7,8-Dihydroneopterin 3'-triphosphate + H2O <=> 2,5-Diamino-6-(5'-triphosphoryl-3',4'-trihydroxy-2'-oxopentyl)-amino-4-oxopyrimidine (R04639, EC 3.5.4.16). Catalysed by GTP cyclohydrolase IA: Nos7524_1259, Nos7524_4308.
5) 7,8-Dihydroneopterin 3'-triphosphate => 6-Carboxy-5,6,7,8-tetrahydropterin. 7,8-Dihydroneopterin 3'-triphosphate + H2O <=> 6-Carboxy-5,6,7,8-tetrahydropterin + Acetaldehyde + Triphosphate (R09959, EC 4.1.2.50). Catalysed by 6-pyruvoyltetrahydropterin/6-carboxytetrahydropterin synthase: Nos7524_0453, Nos7524_1374.
6) 6-Carboxy-5,6,7,8-tetrahydropterin => 7-Carboxy-7-carbaguanine. 6-Carboxy-5,6,7,8-tetrahydropterin <=> 7-Carboxy-7-carbaguanine + Ammonia (R10002, EC 4.3.99.3). Catalysed by 7-carboxy-7-deazaguanine synthase: Nos7524_4998.
7) 7-Carboxy-7-carbaguanine => 7-Cyano-7-carbaguanine. 2 ATP + Ammonia + 7-Carboxy-7-carbaguanine <=> 2 AMP + 2 Diphosphate + 7-Cyano-7-carbaguanine (R09978, EC 6.3.4.20). Catalysed by 7-cyano-7-deazaguanine synthase: Nos7524_4494.
8) 7-Cyano-7-carbaguanine => 7-Aminomethyl-7-carbaguanine. 7-Aminomethyl-7-carbaguanine + 2 NADP+ <=> 7-Cyano-7-carbaguanine + 2 NADPH + 2 H+ (R07605, EC 1.7.1.13). Catalysed by 7-cyano-7-deazaguanine reductase: Nos7524_1136.

[Molybdenum cofactor biosynthesis, GTP => molybdenum cofactor (module M00880, complete in this genome)]
1) GTP => (8S)-3',8-Cyclo-7,8-dihydroguanosine 5'-triphosphate. GTP + S-Adenosyl-L-methionine + Reduced acceptor <=> (8S)-3',8-Cyclo-7,8-dihydroguanosine 5'-triphosphate + 5'-Deoxyadenosine + L-Methionine + Acceptor (R09394, EC 4.1.99.22). Catalysed by GTP 3',8-cyclase: Nos7524_4398.
2) (8S)-3',8-Cyclo-7,8-dihydroguanosine 5'-triphosphate => Precursor Z. (8S)-3',8-Cyclo-7,8-dihydroguanosine 5'-triphosphate + H2O <=> Precursor Z + Diphosphate (R11372, EC 4.6.1.17). Catalysed by cyclic pyranopterin monophosphate synthase: Nos7524_2250.
3) Precursor Z => Molybdopterin. Precursor Z + 2 Thiocarboxy-[sulfur-carrier protein] <=> Molybdopterin + 2 Sulfur-carrier protein (R09395, EC 2.8.1.12). Catalysed by molybdopterin synthase catalytic subunit: Nos7524_3319.
4) Molybdopterin => Adenylated molybdopterin. ATP + Molybdopterin <=> Diphosphate + Adenylated molybdopterin (R09726, EC 2.7.7.75). Catalysed by molybdopterin adenylyltransferase: Nos7524_1560.
5) Adenylated molybdopterin => Molybdoenzyme molybdenum cofactor. Adenylated molybdopterin + Molybdate <=> Molybdoenzyme molybdenum cofactor + AMP + H2O (R09735, EC 2.10.1.1). Catalysed by molybdopterin molybdotransferase: Nos7524_2370.

[Tetrahydrofolate biosynthesis, GTP => THF (module M00126, partly present)]
1) GTP => Formamidopyrimidine nucleoside triphosphate. Reaction R00428 (Nos7524_1259, Nos7524_4308), as in step 1 of module M00988.
2) Formamidopyrimidine nucleoside triphosphate => 2,5-Diaminopyrimidine nucleoside triphosphate. Reaction R05046 (Nos7524_1259, Nos7524_4308), as in step 2 of module M00988.
3) 2,5-Diaminopyrimidine nucleoside triphosphate => 2,5-Diamino-6-(5'-triphosphoryl-3',4'-trihydroxy-2'-oxopentyl)-amino-4-oxopyrimidine. Reaction R05048 (Nos7524_1259, Nos7524_4308), as in step 3 of module M00988.
4) 2,5-Diamino-6-(5'-triphosphoryl-3',4'-trihydroxy-2'-oxopentyl)-amino-4-oxopyrimidine => 7,8-Dihydroneopterin 3'-triphosphate. Reaction R04639 (Nos7524_1259, Nos7524_4308), as in step 4 of module M00988.
5) 7,8-Dihydroneopterin 3'-triphosphate => Dihydroneopterin phosphate. Reaction R04638. No gene is listed for this step.
6) Dihydroneopterin phosphate => 7,8-Dihydroneopterin. Reaction R04621. No gene is listed for this step.
  Alternative to steps 5-6: 7,8-Dihydroneopterin 3'-triphosphate => 7,8-Dihydroneopterin. 7,8-Dihydroneopterin 3'-triphosphate + 3 H2O <=> 7,8-Dihydroneopterin + 3 Orthophosphate (R04620, EC 3.1.3.1). Catalysed by alkaline phosphatase: Nos7524_0294; alkaline phosphatase D: Nos7524_3366, Nos7524_3523, Nos7524_3751.
7) 7,8-Dihydroneopterin => 6-(Hydroxymethyl)-7,8-dihydropterin. 7,8-Dihydroneopterin <=> Glycolaldehyde + 6-(Hydroxymethyl)-7,8-dihydropterin (R03504, EC 4.1.2.25). Catalysed by 7,8-dihydroneopterin aldolase/epimerase/oxygenase: Nos7524_1636.
8) 6-(Hydroxymethyl)-7,8-dihydropterin => 6-Hydroxymethyl-7,8-dihydropterin diphosphate. ATP + 6-(Hydroxymethyl)-7,8-dihydropterin <=> AMP + 6-Hydroxymethyl-7,8-dihydropterin diphosphate (R03503, EC 2.7.6.3). Catalysed by 2-amino-4-hydroxy-6-hydroxymethyldihydropteridine diphosphokinase: Nos7524_0393.
9) From the product of step 7: 6-(Hydroxymethyl)-7,8-dihydropterin => Dihydropteroate. 6-(Hydroxymethyl)-7,8-dihydropterin + 4-Aminobenzoate <=> Dihydropteroate + H2O (R03066, EC 2.5.1.15). Catalysed by dihydropteroate synthase: Nos7524_5142.
10) From the product of step 8: 6-Hydroxymethyl-7,8-dihydropterin diphosphate => Dihydropteroate. 6-Hydroxymethyl-7,8-dihydropterin diphosphate + 4-Aminobenzoate <=> Diphosphate + Dihydropteroate (R03067, EC 2.5.1.15). Catalysed by dihydropteroate synthase: Nos7524_5142.
11) Dihydropteroate => Dihydrofolate. ATP + Dihydropteroate + L-Glutamate <=> ADP + Orthophosphate + Dihydrofolate (R02237, EC 6.3.2.12, 6.3.2.17). Catalysed by dihydrofolate synthase / folylpolyglutamate synthase: Nos7524_4321.
12) Dihydrofolate <=> Tetrahydrofolate. Reaction R00936 or R00939. No gene is listed for this step.

[Further reactions]
  GTP => 2,5-Diamino-6-(5-phospho-D-ribosylamino)pyrimidin-4(3H)-one. GTP + 4 H2O <=> Formate + 2,5-Diamino-6-(5-phospho-D-ribosylamino)pyrimidin-4(3H)-one + 2 Orthophosphate (R00425, EC 3.5.4.25). Catalysed by 3,4-dihydroxy 2-butanone 4-phosphate synthase / GTP cyclohydrolase II: Nos7524_5223.
  7,8-Dihydroneopterin 3'-triphosphate => 6-Pyruvoyltetrahydropterin. 7,8-Dihydroneopterin 3'-triphosphate <=> 6-Pyruvoyltetrahydropterin + Triphosphate (R04286, EC 4.2.3.12). Catalysed by 6-pyruvoyltetrahydropterin/6-carboxytetrahydropterin synthase: Nos7524_0453, Nos7524_1374.
  7,8-Dihydroneopterin => 7,8-Dihydroxanthopterin. 7,8-Dihydroneopterin + Oxygen <=> 7,8-Dihydroxanthopterin + Formate + Glycolaldehyde (R11037, EC 1.13.11.81). Catalysed by 7,8-dihydroneopterin aldolase/epimerase/oxygenase: Nos7524_1636.
  7,8-Dihydroneopterin <=> 7,8-Dihydromonapterin (R11073, EC 5.1.99.8). Catalysed by 7,8-dihydroneopterin aldolase/epimerase/oxygenase: Nos7524_1636.
  Tetrahydrofolate <=> THF-L-glutamate. ATP + Tetrahydrofolate + L-Glutamate <=> ADP + Orthophosphate + THF-L-glutamate (R00942, EC 6.3.2.17). Catalysed by dihydrofolate synthase / folylpolyglutamate synthase: Nos7524_4321.
  4a-Hydroxytetrahydrobiopterin => Dihydrobiopterin. 4a-Hydroxytetrahydrobiopterin <=> Dihydrobiopterin + H2O (R04734, EC 4.2.1.96). Catalysed by 4a-hydroxytetrahydrobiopterin dehydratase: Nos7524_0460.
  Molybdoenzyme molybdenum cofactor => Guanylyl molybdenum cofactor. Molybdoenzyme molybdenum cofactor + GTP <=> Guanylyl molybdenum cofactor + Diphosphate (R11581, EC 2.7.7.77). Catalysed by molybdenum cofactor guanylyltransferase: Nos7524_0795.
  Chorismate => 4-Amino-4-deoxychorismate. Chorismate + L-Glutamine <=> 4-Amino-4-deoxychorismate + L-Glutamate (R01716, EC 2.6.1.85). Catalysed by para-aminobenzoate synthetase component I: Nos7524_3458.
  THF-polyglutamate <=> THF-polyglutamate. ATP + THF-polyglutamate(n) + L-Glutamate <=> ADP + Orthophosphate + THF-polyglutamate(n+1) (R04241, EC 6.3.2.17). Catalysed by dihydrofolate synthase / folylpolyglutamate synthase: Nos7524_4321.

[Compounds on the reference map, across all species]
GTP; Tetrahydrofolate; 5-Phospho-alpha-D-ribose 1-diphosphate; 4-Hydroxybenzoate; Chorismate; Glycolaldehyde; Dihydrobiopterin; Tetrahydrobiopterin; Dihydrofolate; Folate; 4-Aminobenzoate; Sepiapterin; Dihydropteroate; 5,6,7,8-Tetrahydromethanopterin; 6-(Hydroxymethyl)-7,8-dihydropterin; 2,5-Diamino-6-(5-phospho-D-ribosylamino)pyrimidin-4(3H)-one; Pyrimidodiazepine; 7,8-Dihydrobiopterin; THF-polyglutamate; 6-Pyruvoyltetrahydropterin; 6-Lactoyl-5,6,7,8-tetrahydropterin; 6-Hydroxymethyl-7,8-dihydropterin diphosphate; 7,8-Dihydroneopterin; 7,8-Dihydroneopterin 3'-triphosphate; Formamidopyrimidine nucleoside triphosphate; 2,5-Diaminopyrimidine nucleoside triphosphate; Molybdopterin; Dihydroneopterin phosphate; Neopterin; 7,8-Dihydromethanopterin; 2,5-Diamino-6-(5'-triphosphoryl-3',4'-trihydroxy-2'-oxopentyl)-amino-4-oxopyrimidine; Biopterin; THF-L-glutamate; 4-Amino-4-deoxychorismate; 4a-Hydroxytetrahydrobiopterin; 7-Cyano-7-carbaguanine; 7-Aminomethyl-7-carbaguanine; Molybdoenzyme molybdenum cofactor; Precursor Z; Tetrahydrosarcinapterin; Adenylated molybdopterin; Guanylyl molybdenum cofactor; 6-Carboxy-5,6,7,8-tetrahydropterin; 7-Carboxy-7-carbaguanine; L-threo-Tetrahydrobiopterin; 4-(beta-D-Ribofuranosyl)aniline 5'-phosphate; N-[(7,8-Dihydropterin-6-yl)methyl]-4-(beta-D-ribofuranosyl)aniline 5'-phosphate; 7,8-Dihydroneopterin 2'-phosphate; 7,8-Dihydroneopterin 2',3'-cyclic phosphate; 5,6,7,8-Tetrahydromonapterin; 7,8-Dihydromonapterin; 7,8-Dihydroxanthopterin; 7,8-Dihydromonapterin 3'-triphosphate; 4-(beta-D-Ribofuranosyl)phenol 5'-phosphate; (8S)-3',8-Cyclo-7,8-dihydroguanosine 5'-triphosphate; Cytidylyl molybdenum cofactor; Thio-molybdenum cofactor; 6-(1'-Hydroxy-2'-oxopropyl)-tetrahydropterin

[Modules complete in this genome]
  Molybdenum cofactor biosynthesis, GTP => molybdenum cofactor (M00880)
  PreQ1 biosynthesis, GTP => 7-Aminomethyl-7-deazaguanine (M00988)

[Related pathways]
  Purine metabolism; Phenylalanine, tyrosine and tryptophan biosynthesis; One carbon pool by folate; Methane metabolism
